One subsystem of AGORA2 Streptococcus agalactiae MRI Z1 202, a genome-scale metabolic model of Streptococcus agalactiae MRI Z1 202, version 2.01: 5 reactions and 4 genes.

- Dimethylallyl diphosphate + Isopentenyl diphosphate → Geranyl diphosphate + Diphosphate in the cytosol. Dimethylallyltranstransferase (EC 2.5.1.1), encoded by unknown gene and SAG0115_RS0101400 and unknown genes.
- Geranyl diphosphate + Isopentenyl diphosphate → Farnesyl diphosphate + Diphosphate in the cytosol. Geranyltranstransferase (EC 2.5.1.10), encoded by (SAG0115_RS0101400 and unknown genes or SAG0115_RS0101400.
- Farnesyl diphosphate + Isopentenyl diphosphate → 2-trans,6-trans,10-trans-geranylgeranyl diphosphate(3-) + Diphosphate in the cytosol. Farnesyltranstransferase (EC 2.5.1.29), encoded by SAG0115_RS0108580.
- Farnesyl diphosphate + Isopentenyl diphosphate → Diphosphate + trans,trans,cis-Geranylgeranyl diphosphate in the cytosol. Farnesyltranstransferase (Trans, Trans, Cis-Geranylgeranyl Diphosphate-Generating) (EC 2.5.1.-), encoded by SAG0115_RS0106810.
- H+ + NADH + O2 + squalene → (S)-2,3-epoxysqualene + H2O + NAD+ in the cytosol. Squalene epoxidase (nad[c]), encoded by WP_000974723.1.

Genes: SAG0115_RS0101400, SAG0115_RS0108580, SAG0115_RS0106810, WP_000974723.1

Subsystem: Cholesterol metabolism